Metabolism of xenobiotics by cytochrome P450 in Ehrlichia chaffeensis str. Heartland
Subsystem of 1249651.3 (emmamglass/PATHGENN), a genome-scale metabolic model of Ehrlichia chaffeensis str. Heartland. It holds 20 reactions and 2 genes.
The model file names no subsystems; reactions are grouped by the subsystem or pathway that their identifiers have in BiGG, VMH, KEGG or MetaCyc, so a group may be only a fragment of its pathway.
The model names genes by KEGG entries, such as ech:ECH_0847. These are probably homologs, not this organism's own genes.

- GSH + 2,3-Epoxyaflatoxin B1 ⇌ Aflatoxin B1exo-8,9-epoxide-GSH in the cytosol. glutathione-S-transferase (EC 2.5.1.18), encoded by ech:ECH_0847.
- 2,2-Dichlorooxirane + GSH ⇌ 2-(S-Glutathionyl)acetyl chloride + Cl- + H+ in the cytosol. 1,1-Dichloroethylene-Epoxide:Glutathione S-(Chloroepoxyethyl)Transferase [2-(S-Glutathionyl)Acetyl-Chloride-Forming] (EC 2.5.1.18), encoded by ech:ECH_0847.
- TCE + GSH ⇌ DCVG + H+ + Cl- in the cytosol. Trichloroethene:Glutathione S-(1,2-Dichlorovinyl)Transferase (EC 2.5.1.18), encoded by ech:ECH_0847.
- GSH + 2-(S-Glutathionyl)acetyl chloride ⇌ 2-(S-Glutathionyl)acetyl glutathione + H+ + Cl- in the cytosol. 2-(S-Glutathionyl)Acetyl-Chloride:Glutathione 2-(S-Glutathionyl)Acetyltransferase (EC 2.5.1.18), encoded by ech:ECH_0847.
- Chloroacetyl chloride + GSH ⇌ S-(2-Chloroacetyl)glutathione + H+ + Cl- in the cytosol. Chloroacetyl-Chloride:Glutathione S-Chloroacetyltransferase (EC 2.5.1.18), encoded by ech:ECH_0847.
- 1-Nitronaphthalene-5,6-oxide + GSH ⇌ 1-Nitro-5-hydroxy-6-glutathionyl-5,6-dihydronaphthalene in the cytosol. 1-Nitro-5-Hydroxy-6-Glutathionyl-5,6-Dihydronaphthalene Glutathione-Lyase (Epoxide-Forming) (EC 2.5.1.18), encoded by ech:ECH_0847.
- 1-Nitronaphthalene-7,8-oxide + GSH ⇌ 1-Nitro-7-hydroxy-8-glutathionyl-7,8-dihydronaphthalene in the cytosol. 1-Nitro-7-Hydroxy-8-Glutathionyl-7,8-Dihydronaphthalene Glutathione-Lyase (Epoxide-Forming) (EC 2.5.1.18), encoded by ech:ECH_0847.
- Bromobenzene-2,3-oxide + GSH ⇌ 2,3-Dihydro-2-S-glutathionyl-3-hydroxy bromobenzene in the cytosol. 2,3-Dihydro-2-S-Glutathionyl-3-Hydroxy Bromobenzene Glutathione-Lyase (Epoxide-Forming) (EC 2.5.1.18), encoded by ech:ECH_0847.
- Benzo[a]pyrene-cis-7,8-dihydrodiol + GSH ⇌ 7,8-Dihydro-7-hydroxy-8-S-glutathionyl-benzo[a]pyrene + H2O in the cytosol. 7,8-dihydro-7-hydroxy-8-S-glutathionyl-benzo[a]pyrene hydrolase (EC 2.5.1.18), encoded by ech:ECH_0847.
- (1S,2R)-Naphthalene epoxide + GSH ⇌ (1S)-Hydroxy-(2S)-glutathionyl-1,2-dihydronaphthalene in the cytosol. (1S)-Hydroxy-(2S)-Glutathionyl-1,2-Dihydronaphthalene Glutathione-Lyase (Epoxide-Forming) (EC 2.5.1.18), encoded by ech:ECH_0847.
- 2,2-Dichloroacetaldehyde + GSH ⇌ S-(2,2-Dichloro-1-hydroxy)ethyl glutathione in the cytosol. S-(2,2-Dichloro-1-Hydroxy)Ethyl-Glutathione 2,2-Dichloroacetaldehyde-Lyase (Glutathione-Forming) (EC 2.5.1.18), encoded by ech:ECH_0847.
- Benzo[a]pyrene-4,5-oxide + GSH ⇌ 4,5-Dihydro-4-hydroxy-5-S-glutathionyl-benzo[a]pyrene in the cytosol. 4,5-Dihydro-4-Hydroxy-5-S-Glutathionyl-Benzo[A]Pyrene Glutathione-Lyase (Epoxide-Forming) (EC 2.5.1.18), encoded by ech:ECH_0847.
- 2-Bromoacetaldehyde + GSH ⇌ HBr + S-(Formylmethyl)glutathione + H+ in the cytosol. 2-Bromoacetaldehyde:Glutathione S-(Formylmethyl)Transferase (EC 2.5.1.18), encoded by ech:ECH_0847.
- 1,2-Dibromoethane + GSH ⇌ Glutathione episulfonium ion + H+ + 2 HBr in the cytosol. 1,2-Dibromoethane:Glutathione Ethylenetransferase (EC 2.5.1.18), encoded by ech:ECH_0847.
- GSH + (1S,2R)-Naphthalene epoxide ⇌ (1R)-Glutathionyl-(2R)-hydroxy-1,2-dihydronaphthalene in the cytosol. (1R)-Glutathionyl-(2R)-Hydroxy-1,2-Dihydronaphthalene Glutathione-Lyase (Epoxide-Forming) (EC 2.5.1.18), encoded by ech:ECH_0847.
- Bromobenzene-3,4-oxide + GSH ⇌ 3,4-Dihydro-3-hydroxy-4-S-glutathionyl bromobenzene in the cytosol. 3,4-Dihydro-3-Hydroxy-4-S-Glutathionyl Bromobenzene Glutathione-Lyase (Epoxide-Forming) (EC 2.5.1.18), encoded by ech:ECH_0847.
- GSH + 1-Nitronaphthalene-5,6-oxide ⇌ 1-Nitro-5-glutathionyl-6-hydroxy-5,6-dihydronaphthalene in the cytosol. 1-Nitro-5-Glutathionyl-6-Hydroxy-5,6-Dihydronaphthalene Glutathione-Lyase (Epoxide-Forming) (EC 2.5.1.18), encoded by ech:ECH_0847.
- (1R,2S)-Naphthalene epoxide + GSH ⇌ (1R)-Hydroxy-(2R)-glutathionyl-1,2-dihydronaphthalene in the cytosol. (1R)-Hydroxy-(2R)-Glutathionyl-1,2-Dihydronaphthalene Glutathione-Lyase (Epoxide-Forming) (EC 2.5.1.18), encoded by ech:ECH_0847.
- GSH + 1-Nitronaphthalene-7,8-oxide ⇌ 1-Nitro-7-glutathionyl-8-hydroxy-7,8-dihydronaphthalene in the cytosol. 1-Nitro-7-Glutathionyl-8-Hydroxy-7,8-Dihydronaphthalene Glutathione-Lyase (Epoxide-Forming) (EC 2.5.1.18), encoded by ech:ECH_0847.
- Chloral hydrate + NADH + H+ ⇌ Trichloroethanol + H2O + NAD in the cytosol. Trichloroethanol:NAD+ oxidoreductase (EC 1.1.1.1), encoded by myt:MYE_00095.

Genes: ech:ECH_0847, myt:MYE_00095